Path2Models BMID000000142425: Pantothenate and CoA biosynthesis
Organism: Calothrix sp. PCC 6303
18 reactions and 17 genes.
The model assigns no subsystems; reactions are grouped by the KEGG pathway of their KEGG reaction, so a group may be only a fragment of its pathway. Arrows are two-way because the pipeline did not curate directions.

1. pyruvate:pyruvate acetaldehydetransferase (decarboxylating) (MNXR392_i), EC 2.2.1.6, 4.1.3.18
   H(+) + 2 pyruvate ⇌ CO(2) + 2-acetyllactate  (intracellular)
   Genes: Cal6303_1092 or Cal6303_3279 or Cal6303_3371 or Cal6303_3809

2. 2,3-Dihydroxy-3-methylbutanoate:NADP+ oxidoreductase (isomerizing) (MNXR3145_i), EC 1.1.1.86
   H(+) + 2-acetyllactate + NADPH ⇌ NADP(+) + 2,3-dihydroxy-3-methylbutanoate  (intracellular)
   Genes: Cal6303_0570

3. 2,3-Dihydroxy-3-methylbutanoate hydro-lyase (MNXR1535_i), EC 4.2.1.9
   2,3-dihydroxy-3-methylbutanoate ⇌ H2O + 3-methyl-2-oxobutanoate  (intracellular)
   Genes: Cal6303_3012

4. L-Valine:2-oxoglutarate aminotransferase (MNXR32586_i), EC 2.6.1.42, 2.6.1.6
   3-methyl-2-oxobutanoate + L-glutamate ⇌ L-valine zwitterion + 2-oxoglutarate  (intracellular)
   Genes: Cal6303_5497 or Cal6303_3374

5. 5,10-Methylenetetrahydrofolate:3-methyl-2-oxobutanoate hydroxymethyltransferase (MNXR3626_i), EC 2.1.2.11
   (6R)-5,10-methylenetetrahydrofolate + H2O + 3-methyl-2-oxobutanoate ⇌ (6S)-5,6,7,8-tetrahydrofolate + 2-dehydropantoate  (intracellular)
   Genes: Cal6303_3047

6. L-aspartate 1-carboxy-lyase (beta-alanine-forming) (MNXR855_i), EC 4.1.1.11, 4.1.1.15
   H(+) + L-aspartate(1-) ⇌ CO(2) + beta-alanine zwitterion  (intracellular)
   Genes: Cal6303_4295

7. (R)-Pantoate:beta-alanine ligase (AMP-forming) (MNXR4088_i), EC 6.3.2.1
   H(+) + diphosphate(3-) + AMP + (R)-pantothenate ⇌ beta-alanine zwitterion + ATP + (R)-pantoate  (intracellular)
   Genes: Cal6303_1434

8. Pantothenate amidohydrolase (MNXR6078_i), EC 3.5.1.22
   H2O + (R)-pantothenate ⇌ beta-alanine zwitterion + (R)-pantoate  (intracellular)
   Genes: Cal6303_1434

9. N-[(R)-4'-Phosphopantothenoyl]-L-cysteine carboxy-lyase (MNXR4382_i), EC 4.1.1.36
   H(+) + N-[(R)-4-phosphonatopantothenoyl]-L-cysteinate ⇌ CO(2) + D-pantetheine 4'-phosphate  (intracellular)
   Genes: Cal6303_0762

10. ATP:pantothenate 4'-phosphotransferase (MNXR5843_i), EC 2.7.1.33, 2.7.1.34
   H(+) + D-pantetheine 4'-phosphate + ADP ⇌ pantetheine + ATP  (intracellular)
   Genes: Cal6303_1648

11. ATP:pantetheine-4'-phosphate adenylyltransferase (MNXR4514_i), EC 2.7.7.3
   H(+) + ATP + D-pantetheine 4'-phosphate ⇌ diphosphate(3-) + 3'-dephospho-CoA(2-)  (intracellular)
   Genes: Cal6303_4599

12. ATP:dephospho-CoA 3'-phosphotransferase (MNXR1772_i), EC 2.7.1.24
   H(+) + CoA + ADP ⇌ ATP + 3'-dephospho-CoA(2-)  (intracellular)
   Genes: Cal6303_2165

13. Dephospho-CoA nucleotidohydrolase (MNXR1773_i), EC 3.6.1.9
   H2O + 3'-dephospho-CoA(2-) ⇌ 2 H(+) + AMP + D-pantetheine 4'-phosphate  (intracellular)
   Genes: Cal6303_4599

14. (R)-4'-Phosphopantothenate:L-cysteine ligase (MNXR4401_i), EC 6.3.2.5
   H(+) + diphosphate(3-) + AMP + N-[(R)-4-phosphonatopantothenoyl]-L-cysteinate ⇌ ATP + (R)-4'-phosphopantothenate + L-cysteine zwitterion  (intracellular)
   Genes: Cal6303_0762

15. (R)-4'-Phosphopantothenate:L-cysteine ligase (MNXR4400_i), EC 6.3.2.5
   (R)-4'-phosphopantothenate + L-cysteine zwitterion + CTP(3-) ⇌ H(+) + diphosphate(3-) + CMP + N-[(R)-4-phosphonatopantothenoyl]-L-cysteinate  (intracellular)
   Genes: Cal6303_0762

16. ATP:pantothenate 4'-phosphotransferase (MNXR15661_i), EC 2.7.1.33
   H(+) + N-[(R)-4-phosphonatopantothenoyl]-L-cysteinate + ADP ⇌ ATP + N-[(R)-pantothenoyl]-L-cysteinate  (intracellular)
   Genes: Cal6303_1648

17. ATP:pantothenate 4'-phosphotransferase (MNXR4362_i), EC 2.7.1.33
   H(+) + (R)-4'-phosphopantothenate + ADP ⇌ ATP + (R)-pantothenate  (intracellular)
   Genes: Cal6303_1648

18. CoA:apo-[acyl-carrier-protein] pantetheinephosphotransferase (MNXR35618_i), EC 2.7.8.-, 2.7.8.7
   CoA + apo-[acyl-carrier protein] ⇌ adenosine 3',5'-bisphosphate + holo-[acyl-carrier protein]  (intracellular)
   Genes: Cal6303_1686 or Cal6303_4725